One subsystem of AGORA2 Escherichia coli DEC4C, a genome-scale metabolic model of Escherichia coli DEC4C, version 2.01: 14 reactions and 21 genes.

1. 3,4-Dihydroxy-2-butanone-4-phosphate synthase, EC 4.1.99.12
   D-ribulose 5-phosphate(2-) => 3,4-dihydroxy-2-butanone 4-phosphate + Formate + H+  (cytosol)
   Genes: (BC28_RS16060 or WP_001176295.1) and BC28_RS08415
   MetaNetX MNXR26412

2. riboflavin synthase, EC 2.5.1.9
   4-(1-D-Ribitylamino)-5-aminouracil + 3,4-dihydroxy-2-butanone 4-phosphate => 6,7-Dimethyl-8-(1-D-ribityl)lumazine + 2 H2O + phosphate  (cytosol)
   Genes: WP_001021161.1 or BC28_RS23450
   MetaNetX MNXR82301

3. riboflavin synthase, EC 2.5.1.9
   2 6,7-Dimethyl-8-(1-D-ribityl)lumazine => 4-(1-D-Ribitylamino)-5-aminouracil + Riboflavin  (cytosol)
   Genes: BC28_RS15340
   MetaNetX MNXR84099

4. Riboflavin Kinase, EC 2.7.1.26
   ATP + Riboflavin => ADP + FMN + H+  (cytosol)
   Genes: BC28_RS00955 and BC28_RS00955
   KEGG R00549; MetaNetX MNXR103429

5. Acid Phosphatase (FMN), EC 3.1.3.2
   FMN + H2O => phosphate + Riboflavin  (cytosol)
   Genes: WP_000114286.1 or WP_000985542.1
   MetaNetX MNXR68280

6. FMN Adenylyltransferase, EC 2.7.7.2
   ATP + FMN + H+ => FAD + Diphosphate  (cytosol)
   Genes: BC28_RS00955 and BC28_RS00955
   Rhea 17240; KEGG R00161; MetaNetX MNXR95501

7. FMN reductase, EC 1.5.1.29
   FMN + H+ + NADH => Reduced FMN + NAD+  (cytosol)
   Genes: BC28_RS20840 or WP_001028095.1
   MetaNetX MNXR69003

8. Ferroxidase, EC 1.16.3.1
   4 Fe2+ + 4 H+ + O2 => 4 Fe3+ + 2 H2O  (cytosol)
   Genes: BC28_RS21480
   MetaNetX MNXR2250

9. GTP cyclohydrolase II, EC 3.5.4.25
   GTP + 3 H2O => 2,5-Diamino-6-hydroxy-4-(5-phosphoribosylamino)-pyrimidine + Formate + 2 H+ + Diphosphate  (cytosol)
   Genes: BC28_RS16060 or WP_001176295.1
   MetaNetX MNXR2835

10. diaminohydroxyphosphoribosylaminopyrimidine deaminase, EC 3.5.4.26
   2,5-Diamino-6-hydroxy-4-(5-phosphoribosylamino)-pyrimidine + H2O + H+ => 5-Amino-6-(5-phosphoribosylamino)uracil + Ammonium  (cytosol)
   Genes: (BC28_RS23455 and BC28_RS23455) or (BC28_RS09190 or WP_000012247.1)
   MetaNetX MNXR82287

11. 5-amino-6-(5-phosphoribosylamino)uracil reductase, EC 1.1.1.193
   5-Amino-6-(5-phosphoribosylamino)uracil + H+ + NADPH => 5-Amino-6-(5-phosphoribitylamino)uracil + NADP+  (cytosol)
   Genes: BC28_RS23455 or BC28_RS23455
   MetaNetX MNXR745

12. pyrimidine phosphatase, EC 3.1.3.-
   5-Amino-6-(5-phosphoribitylamino)uracil + H2O => 4-(1-D-Ribitylamino)-5-aminouracil + phosphate  (cytosol)
   Genes: WP_001302045.1
   MetaNetX MNXR4352

13. GTP diphosphokinase, EC 2.7.6.5
   ATP + GTP => AMP + Guanosine 3-diphosphate 5-triphosphate + H+  (cytosol)
   Genes: BC28_RS09705 or BC28_RS05490 or WP_000226815.1
   MetaNetX MNXR69192

14. 5-Nucleotidase (dTMP), EC 3.1.3.35, 3.1.3.5, 3.1.3.89
   H2O + NMN => phosphate + N-Ribosylnicotinamide  (cytosol)
   Genes: BC28_RS23130 or BC28_RS02655
   MetaNetX MNXR15016

Subsystem: Vitamin B2 metabolism